Purine catabolism in Staphylococcus aureus M0478
Subsystem of AGORA2 Staphylococcus aureus M0478, a genome-scale metabolic model of Staphylococcus aureus M0478, version 2.01. It holds 10 reactions and 9 genes.

- 5-amino-1-(5-phospho-D-ribosyl)imidazole-4-carboxylate + H+ => 5-amino-1-(5-phospho-D-ribosyl)imidazole + CO2 in the cytosol. 5aizc decarboxylase (EC 4.1.1.21), encoded by (U19_RS08620 and U19_RS08615) or U19_RS08620 or U19_RS08615.
- Adenosine + H2O => Adenine + D-ribose in the cytosol. adenosine hydrolase (EC 3.2.2.8), encoded by U19_RS04695.
- 2-deoxyadenosine + phosphate <=> 2-Deoxy-D-ribose 1-phosphate + Adenine in the cytosol. Purine-Nucleoside Phosphorylase (Deoxyadenosine) (EC 2.4.2.1), encoded by U19_RS04170 or U19_RS14080.
- Deoxyguanosine + phosphate <=> 2-Deoxy-D-ribose 1-phosphate + Guanine in the cytosol. Purine-Nucleoside Phosphorylase (Deoxyguanosine) (EC 2.4.2.1, 2.4.2.4), encoded by U19_RS04170 or U19_RS14080.
- Deoxyinosine + phosphate <=> 2-Deoxy-D-ribose 1-phosphate + Hypoxanthine in the cytosol. Purine-Nucleoside Phosphorylase (Deoxyinosine) (EC 2.4.2.1, 2.4.2.4), encoded by U19_RS04170 or U19_RS14080.
- Inosine + phosphate <=> Hypoxanthine + alpha-D-Ribose 1-phosphate in the cytosol. Purine-Nucleoside Phosphorylase (Inosine) (EC 2.4.2.1, 2.4.2.15), encoded by U19_RS14080 or U19_RS04170.
- Guanosine + phosphate <=> Guanine + alpha-D-Ribose 1-phosphate in the cytosol. Purine-Nucleoside Phosphorylase (Guanosine) (EC 2.4.2.1, 2.4.2.15), encoded by U19_RS14080 or U19_RS04170.
- H2O + IMP => Inosine + phosphate in the cytosol. 5-Nucleotidase (IMP) (EC 3.1.3.5, 3.1.3.99), encoded by U19_RS17025.
- 5-Phospho-alpha-D-ribose 1-diphosphate + Xanthine => Diphosphate + Xanthosine 5-phosphate in the cytosol. xanthine phosphoribosyltransferase (EC 2.4.2.22, 2.4.2.8), encoded by 1157033.3.278.peg.
- Diphosphate + Xanthosine 5-phosphate <=> 5-Phospho-alpha-D-ribose 1-diphosphate + Xanthine in the cytosol. Xanthine phosphoribosyltransferase, reversible (EC 2.4.2.22, 2.4.2.8), encoded by U19_RS05890 or U19_RS05390.

Genes: U19_RS08620, U19_RS08615, U19_RS04695, U19_RS17025, U19_RS04170, U19_RS14080, 1157033.3.278.peg, U19_RS05890, U19_RS05390